Cardiolipin Biosynthesis CL(a-13:0/a-15:0/i-12:0/i-16:0)[rac] (SMP0412270)

Organism: Mus musculus
Category: Metabolite Pathway / Metabolic

Reactions among these elements:
1. Dihydroxyacetone phosphate + NADH => Glycerol 3-phosphate + NAD; catalysed by Glycerol-3-phosphate dehydrogenase [NAD(+)], cytoplasmic (Gpd1)
2. Anteisotridecanoyl-CoA + Glycerol 3-phosphate => Coenzyme A + LysoPA(a-13:0/0:0); catalysed by Glycerol-3-phosphate acyltransferase
3. LysoPA(a-13:0/0:0) + Anteisopentadecanoyl-CoA => PA(a-13:0/a-15:0) + Coenzyme A; catalysed by 1-Acyl-sn-glycerol-3-phosphate acyltransferase epsilon
4. Cytidine triphosphate + PA(a-13:0/a-15:0) => Pyrophosphate + CDP-DG(a-13:0/a-15:0); catalysed by Phosphatidate cytidylyltransferase 2
5. CDP-DG(a-13:0/a-15:0) + Glycerol 3-phosphate => PGP(a-13:0/a-15:0) + Cytidine monophosphate; catalysed by CDP-diacylglycerol--glycerol-3-phosphate 3-phosphatidyltransferase, mitochondrial

Proteins:
Glycerol-3-phosphate dehydrogenase [NAD(+)], cytoplasmic (Gpd1, P13707); Glycerol-3-phosphate dehydrogenase [NAD(+)], cytoplasmic (Gpd1, Q5DTS5); 1-Acyl-sn-glycerol-3-phosphate acyltransferase epsilon (Agpat5, Q9D1E8); 1-acyl-sn-glycerol-3-phosphate acyltransferase epsilon (Agpat5, Q8CGN6); Phosphatidate cytidylyltransferase 2 (Cds2, Q99L43); Phosphatidate cytidylyltransferase 2 (Cds2, Q6NSU1); CDP-diacylglycerol--glycerol-3-phosphate 3-phosphatidyltransferase, mitochondrial (Pgs1, Q8BHF7); CDP-diacylglycerol--glycerol-3-phosphate 3-phosphatidyltransferase, mitochondrial (Pgs1, Q8R4R7); Phosphatidylglycerophosphatase and protein-tyrosine phosphatase 1 (Ptpmt1, Q66GT5); Phosphatidylglycerophosphatase and protein-tyrosine phosphatase 1 (Ptpmt1, Q9D622); Glycerol-3-phosphate acyltransferase; Cardiolipin synthase

Genes in the diagram:
Gpam, Crls1

Metabolites:
Anteisopentadecanoyl-CoA; Anteisotridecanoyl-CoA; CDP-DG(a-13:0/a-15:0); CDP-DG(i-12:0/i-16:0); Coenzyme A; Cytidine monophosphate; Cytidine triphosphate; Dihydroxyacetone phosphate; Glycerol 3-phosphate; Hydrogen Ion; LysoPA(a-13:0/0:0); NAD; NADH; PA(a-13:0/a-15:0); PG(16:0/16:0); PGP(a-13:0/a-15:0); Phosphate; Pyrophosphate; Water

Summary:
Cardiolipin (CL) is an important component of the inner mitochondrial membrane where it constitutes about 20% of the total lipid composition. It is essential for the optimal function of numerous enzymes that are involved in mitochondrial energy metabolism (Wikipedia). Cardiolipin biosynthesis occurs mainly in the mitochondria, but there also exists an alternative synthesis route for CDP-diacylglycerol that takes place in the endoplasmic reticulum. This second route may supplement this pathway. All membrane-localized enzymes are coloured dark green in the image. First, dihydroxyacetone phosphate (or glycerone phosphate) from glycolysis is used by the cytosolic enzyme glycerol-3-phosphate dehydrogenase [NAD(+)] to synthesize sn-glycerol 3-phosphate. Second, the mitochondrial outer membrane enzyme glycerol-3-phosphate acyltransferase esterifies an acyl-group to the sn-1 position of sn-glycerol 3-phosphate to form 1-acyl-sn-glycerol 3-phosphate (lysophosphatidic acid or LPA). Third, the enzyme 1-acyl-sn-glycerol-3-phosphate acyltransferase converts LPA into phosphatidic acid (PA or 1,2-diacyl-sn-glycerol 3-phosphate) by esterifying an acyl-group to the sn-2 position of the glycerol backbone. PA is then transferred to the inner mitochondrial membrane to continue cardiolipin synthesis. Fourth, magnesium-dependent phosphatidate cytidylyltransferase catalyzes the conversion of PA into CDP-diacylglycerol. Fifth, CDP-diacylglycerol--glycerol-3-phosphate 3-phosphatidyltransferase synthesizes phosphatidylglycerophosphate (PGP). Sixth, phosphatidylglycerophosphatase and protein-tyrosine phosphatase dephosphorylates PGP to form phosphatidylglycerol (PG). Last, cardiolipin synthase catalyzes the synthesis of cardiolipin by transferring a phosphatidyl group from a second CDP-diacylglycerol to PG. It requires a divalent metal cation cofactor.

References:
PMID 3027100, PMID 3755721, PMID 3015943, PMID 1721057, PMID 16682971, PMID 16141072